Cardiolipin Biosynthesis CL(i-13:0/i-24:0/i-22:0/i-16:0) (SMP0060804, PW061754)

Organism: Homo sapiens
Category: Disease

Description:
Cardiolipin (CL) is an important component of the inner mitochondrial membrane where it constitutes about 20% of the total lipid composition. It is essential for the optimal function of numerous enzymes that are involved in mitochondrial energy metabolism. (Wikipedia) Cardiolipin biosynthesis occurs mainly in the mitochondria, but there also exists an alternative synthesis route for CDP-diacylglycerol that takes place in the endoplasmic reticulum. This second route may supplement this pathway. All membrane-localized enzymes are coloured dark green in the image. First, dihydroxyacetone phosphate (or glycerone phosphate) from glycolysis is used by the cytosolic enzyme glycerol-3-phosphate dehydrogenase [NAD(+)] to synthesize sn-glycerol 3-phosphate. Second, the mitochondrial outer membrane enzyme glycerol-3-phosphate acyltransferase esterifies an acyl-group to the sn-1 position of sn-glycerol 3-phosphate to form 1-acyl-sn-glycerol 3-phosphate (lysophosphatidic acid or LPA). Third, the enzyme 1-acyl-sn-glycerol-3-phosphate acyltransferase converts LPA into phosphatidic acid (PA or 1,2-diacyl-sn-glycerol 3-phosphate) by esterifying an acyl-group to the sn-2 position of the glycerol backbone. PA is then transferred to the inner mitochondrial membrane to continue cardiolipin synthesis. Fourth, magnesium-dependent phosphatidate cytidylyltransferase catalyzes the conversion of PA into CDP-diacylglycerol. Fifth, CDP-diacylglycerol--glycerol-3-phosphate 3-phosphatidyltransferase synthesizes phosphatidylglycerophosphate (PGP). Sixth, phosphatidylglycerophosphatase and protein-tyrosine phosphatase dephosphorylates PGP to form phosphatidylglycerol (PG). Last, cardiolipin synthase catalyzes the synthesis of cardiolipin by transferring a phosphatidyl group from a second CDP-diacylglycerol to PG. It requires a divalent metal cation cofactor. Newly synthesized cardiolipins undergo remodeling, a process carried out by the enzyme tafazzin. A mutated tafazzin gene disrupts this post-synthetic remodeling and causes Barth syndrome (BTHS), an X-linked human disease (PMID: 16973164). BTHS patients seem to lack acyl specificity and consequently, many potential cardiolipin species can exist (PMID: 16226238).

Reactions and transport:
1. NADH + Dihydroxyacetone phosphate + Hydrogen Ion => NAD + Glycerol 3-phosphate; enzyme: Glycerol-3-phosphate dehydrogenase [NAD(+)], cytoplasmic (GPD1)
2. Isotridecanoyl-CoA + Glycerol 3-phosphate => Coenzyme A + LPA(i-13:0/0:0); enzyme: Glycerol-3-phosphate acyltransferase 1, mitochondrial (GPAM)
3. Isotetracosanoyl-CoA + LPA(i-13:0/0:0) => Coenzyme A + PA(i-13:0/i-24:0); enzyme: 1-acyl-sn-glycerol-3-phosphate acyltransferase epsilon (AGPAT5)
4. Cytidine triphosphate + PA(i-13:0/i-24:0) => CDP-DG(i-13:0/i-24:0) + Pyrophosphate; enzyme: Phosphatidate cytidylyltransferase 2 (CDS2); EC 2.7.7.41
5. CDP-DG(i-13:0/i-24:0) + Glycerol 3-phosphate => Cytidine monophosphate + PGP(i-13:0/i-24:0); enzyme: CDP-diacylglycerol--glycerol-3-phosphate 3-phosphatidyltransferase, mitochondrial (PGS1); EC 2.7.8.5
6. Water + PGP(i-13:0/i-24:0) => PG(i-13:0/i-24:0) + Phosphate; enzyme: Phosphatidylglycerophosphatase and protein-tyrosine phosphatase 1 (PTPMT1)
7. CDP-DG(i-22:0/i-16:0) + PG(i-13:0/i-24:0) => Cytidine monophosphate + CL(i-13:0/i-24:0/i-22:0/i-16:0); enzyme: Cardiolipin synthase (CRLS1)

Linked pathways:
Glycolysis via Dihydroxyacetone phosphate

Proteins:
Phosphatidate cytidylyltransferase 2 (CDS2, O95674); Cardiolipin synthase (CRLS1, Q9UJA2); CDP-diacylglycerol--glycerol-3-phosphate 3-phosphatidyltransferase, mitochondrial (PGS1, Q32NB8); Glycerol-3-phosphate acyltransferase 1, mitochondrial (GPAM, Q9HCL2); Glycerol-3-phosphate dehydrogenase [NAD(+)], cytoplasmic (GPD1, P21695); Phosphatidylglycerophosphatase and protein-tyrosine phosphatase 1 (PTPMT1, Q8WUK0); 1-acyl-sn-glycerol-3-phosphate acyltransferase epsilon (AGPAT5, Q9NUQ2)

Metabolites:
CDP-DG(i-13:0/i-24:0); CDP-DG(i-22:0/i-16:0); CL(i-13:0/i-24:0/i-22:0/i-16:0); Coenzyme A; Cytidine monophosphate; Cytidine triphosphate; Dihydroxyacetone phosphate; Glycerol 3-phosphate; Hydrogen Ion; Isotetracosanoyl-CoA; Isotridecanoyl-CoA; LPA(i-13:0/0:0); NAD; NADH; PA(i-13:0/i-24:0); PG(i-13:0/i-24:0); PGP(i-13:0/i-24:0); Phosphate; Pyrophosphate; Water

References:
PMID 16678169, PMID 21173190, PMID 22409430, PMID 18238778, PMID 16460752, PMID 24549054, PMID 7772607, PMID 14702039, PMID 17974005